Gut microbiome atlas model msp_0328: Sulfur metabolism
Organism: [Brachyspira] sp. CAG:484 (metagenomic species pangenome msp_0328)
4 reactions.
The model file names no subsystems; reactions are grouped by the subsystem or pathway that their identifiers have in BiGG, VMH, KEGG or MetaCyc, so a group may be only a fragment of its pathway.

1. 3'-Phospho-5'-adenylyl sulfate 3'(2')-phosphohydrolase (rxn00360), EC 3.1.3.7
   H2O + 3-phosphoadenylylsulfate => Phosphate + H+ + APS  (cytosol)

2. Sulfur:oxygen oxidoreductase (rxn00565), EC 1.13.11.18
   H2O + O2 + S => H+ + Sulfite  (cytosol)

3. Sulfite:ferricytochrome-c oxidoreductase (rxn00378), EC 1.8.2.1
   H2O + Sulfite + 2 Cytochrome c3+ => Sulfate + 3 H+ + 2 Cytochrome c2+  (cytosol)

4. hydrogen-sulfide:NADP+ oxidoreductase (rxn00623), EC 1.8.1.2, 1.8.2.2
   3 NADPH + 4 H+ + Sulfite => 3 H2O + 3 NADP + H2S  (cytosol)